One subsystem of AGORA2 Streptococcus agalactiae GB00219, a genome-scale metabolic model of Streptococcus agalactiae GB00219, version 2.01: 11 reactions and 15 genes.

- D-Erythrose 4-phosphate + H2O + Phosphoenolpyruvate → 2-Dehydro-3-deoxy-D-arabino-heptonate 7-phosphate + phosphate in the cytosol. 3-deoxy-D-arabino-heptulosonate 7-phosphate synthetase (EC 4.1.2.15), encoded by SAG0317_RS14215 and unknown genes.
- 2-Dehydro-3-deoxy-D-arabino-heptonate 7-phosphate → 3-Dehydroquinate + phosphate in the cytosol. 3-dehydroquinate synthase (EC 4.2.3.4), encoded by SAG0317_RS19520 or WP_001195725.1.
- 3-Dehydroquinate → 3-Dehydroshikimate + H2O in the cytosol. 3-dehydroquinate dehydratase, irreversible (EC 4.2.1.10), encoded by SAG0317_RS19525.
- 3-Dehydroshikimate + H+ + NADPH ⇌ NADP+ + Shikimate in the cytosol. shikimate dehydrogenase (EC 1.1.1.25), encoded by SAG0317_RS14245 or WP_001086864.1.
- ATP + Shikimate → ADP + H+ + Shikimate 5-phosphate in the cytosol. shikimate kinase (EC 2.7.1.71), encoded by 1154908.3.218_1.peg.
- Phosphoenolpyruvate + Shikimate 5-phosphate ⇌ 5-O-(1-Carboxyvinyl)-3-phosphoshikimate + phosphate in the cytosol. 3-phosphoshikimate 1-carboxyvinyltransferase (EC 2.5.1.19), encoded by 1154908.3.219_6.peg.
- 5-O-(1-Carboxyvinyl)-3-phosphoshikimate → chorismate + phosphate in the cytosol. chorismate synthase (EC 4.2.3.5), encoded by 1154908.3.1778_9.peg.
- chorismate → Prephenate in the cytosol. chorismate mutase (EC 5.4.99.5), encoded by 1154908.3.1917_10.peg or 1154908.3.602_10.peg.
- L-Arogenate + Oxaloacetate ⇌ L-aspartate + Prephenate in the cytosol. L-arogenate:2-oxoglutarate aminotransferase (EC 2.6.1.57), encoded by 1154908.3.1386_18.peg or 1154908.3.587_21.peg.
- 2-Oxoglutarate + L-phenylalanine ⇌ L-glutamate + keto-phenylpyruvate in the cytosol. Phenylalanine Transaminase (EC 2.6.1.1, 2.6.1.42, 2.6.1.5, 2.6.1.57, 2.6.1.58, 2.6.1.9), encoded by 1154908.3.1386_18.peg or 1154908.3.587_21.peg.
- H+ + L-phenylalanine → CO2 + 2-phenylethanamine in the cytosol. L-Phenylalanine Carboxy-Lyase (EC 4.1.1.28, 4.1.1.53), encoded by SAG0317_RS15055 or WP_000019267.1.

Genes: 1154908.3.1917_10.peg, 1154908.3.602_10.peg, 1154908.3.1778_9.peg, SAG0317_RS14215, SAG0317_RS19520, WP_001195725.1, SAG0317_RS19525, 1154908.3.1386_18.peg, 1154908.3.587_21.peg, SAG0317_RS15055, WP_000019267.1, 1154908.3.219_6.peg, SAG0317_RS14245, WP_001086864.1, 1154908.3.218_1.peg

Subsystem: Phenylalanine metabolism